Fatty Acid Degradation in an organism or community that the file does not name
Subsystem of SRR9219868.asm1 (Gibbons-Lab/2021_microbiome_course_data), a genome-scale metabolic model of an organism or community that the file does not name. It holds 7 reactions and 10 genes.
The model file names no subsystems; reactions are grouped by the subsystem or pathway that their identifiers have in BiGG, VMH, KEGG or MetaCyc, so a group may be only a fragment of its pathway.

reaction | equation | compartment | EC | gene rule | PMID
Acyl-CoA dehydrogenase (butanoyl-CoA) | Crotonoyl-CoA + H+ + NADH → Butanoyl-CoA + NAD+ | cytosol | 1.3.1.44, 1.3.1.9, 1.3.99.2 | k141_156_72 | -
Acyl-CoA dehydrogenase (hexanoyl-CoA) | H+ + Trans-Hex-2-enoyl-CoA + NADH ⇌ Hexanoyl-CoA (n-C6:0CoA) + NAD+ | cytosol | 1.3.1.44 | k141_156_72 or k141_260_80 | -
Acyl-CoA dehydrogenase (octanoyl-CoA) | NAD+ + Octanoyl-CoA (n-C8:0CoA) ⇌ H+ + NADH + Trans-Oct-2-enoyl-CoA | cytosol | 1.3.99.3 | k141_156_72 or k141_260_80 | -
Fatty acid  CoA ligase  tetradecanoate | ATP + CoA + Tetradecanoate (n-C14:0) → AMP + Diphosphate + Tetradecanoyl-CoA (n-C14:0CoA) | cytosol | - | k141_142_18 or k141_158_3 or k141_171_22 or k141_86_112 or k141_86_6 | -
Acyl-CoA dehydrogenase (tetradecanoyl-CoA) | NAD+ + Tetradecanoyl-CoA (n-C14:0CoA) ⇌ H+ + NADH + Trans-Tetradec-2-enoyl-CoA | cytosol | 1.3.99.3 | k141_156_72 or k141_260_80 | -
3 hydroxyacyl CoA dehydratase  3 hydroxybutanoyl CoA | (S)-3-Hydroxybutanoyl-CoA ⇌ (R)-3-Hydroxybutyryl-CoA | cytosol | - | k141_110_91 or k141_89_52 | -
R hydroxy acyl CoA thioesterase  C40 | (R)-3-Hydroxybutyryl-CoA + H2O → (R)-3-Hydroxybutanoate + CoA + H+ | cytosol | - | k141_239_9 | -